One subsystem of iEcHS_1320 (pascalaldo/bigg_models_data), a genome-scale metabolic model of an organism or community that the file does not name: 129 reactions and 46 genes.

1. 3-oxoacyl-[acyl-carrier-protein] reductase (n-C4:0), EC 1.1.1.100
   NADPH + Acetoacetyl-ACP + H+ ⇌ (3R)-3-Hydroxyacyl-[acyl-carrier protein] + NADP+  (cytosol)
   Genes: EcHS_A1215

2. 3-hydroxyacyl-[acyl-carrier-protein] dehydratase (n-C4:0), EC 4.2.1.58
   (3R)-3-Hydroxyacyl-[acyl-carrier protein] → But-2-enoyl-[acyl-carrier protein] + H2O  (cytosol)
   Genes: EcHS_A1063 or EcHS_A0182

3. enoyl-[acyl-carrier-protein] reductase (NADH) (n-C4:0), EC 2.3.1.-
   NADH + But-2-enoyl-[acyl-carrier protein] + H+ → Butyryl-ACP (n-C4:0ACP) + NAD+  (cytosol)
   Genes: EcHS_A1401

4. 3-oxoacyl-[acyl-carrier-protein] synthase (n-C6:0), EC 2.3.1.86
   Malonyl-[acyl-carrier protein] + Butyryl-ACP (n-C4:0ACP) + H+ → CO2 + acyl carrier protein + 3-Oxohexanoyl-[acyl-carrier protein]  (cytosol)
   Genes: EcHS_A1217 or EcHS_A2474

5. 3-oxoacyl-[acyl-carrier-protein] reductase (n-C6:0), EC 1.1.1.100, 2.3.1.-, 2.3.1.85
   NADPH + 3-Oxohexanoyl-[acyl-carrier protein] + H+ ⇌ NADP+ + (R)-3-Hydroxyhexanoyl-[acyl-carrier protein]  (cytosol)
   Genes: EcHS_A1215

6. 3-hydroxyacyl-[acyl-carrier-protein] dehydratase (n-C6:0), EC 2.3.1.-, 2.3.1.85, 2.3.1.86
   (R)-3-Hydroxyhexanoyl-[acyl-carrier protein] → trans-Hex-2-enoyl-[acyl-carrier protein] + H2O  (cytosol)
   Genes: EcHS_A1063 or EcHS_A0182

7. enoyl-[acyl-carrier-protein] reductase (NADH) (n-C6:0), EC 2.3.1.-
   NADH + trans-Hex-2-enoyl-[acyl-carrier protein] + H+ → Hexanoyl-ACP (n-C6:0ACP) + NAD+  (cytosol)
   Genes: EcHS_A1401

8. 3-oxoacyl-[acyl-carrier-protein] synthase (n-C8:0), EC 2.3.1.86
   Hexanoyl-ACP (n-C6:0ACP) + Malonyl-[acyl-carrier protein] + H+ → CO2 + 3-Oxooctanoyl-[acyl-carrier protein] + acyl carrier protein  (cytosol)
   Genes: EcHS_A2474 or EcHS_A1217

9. 3-oxoacyl-[acyl-carrier-protein] reductase (n-C8:0), EC 1.1.1.100, 2.3.1.-, 2.3.1.85
   NADPH + 3-Oxooctanoyl-[acyl-carrier protein] + H+ ⇌ (R)-3-Hydroxyoctanoyl-[acyl-carrier protein] + NADP+  (cytosol)
   Genes: EcHS_A1215

10. 3-hydroxyacyl-[acyl-carrier-protein] dehydratase (n-C8:0), EC 2.3.1.-, 2.3.1.85, 2.3.1.86
   (R)-3-Hydroxyoctanoyl-[acyl-carrier protein] → trans-Oct-2-enoyl-[acyl-carrier protein] + H2O  (cytosol)
   Genes: EcHS_A1063 or EcHS_A0182

11. enoyl-[acyl-carrier-protein] reductase (NADH) (n-C8:0), EC 2.3.1.-
   trans-Oct-2-enoyl-[acyl-carrier protein] + NADH + H+ → Octanoyl-ACP (n-C8:0ACP) + NAD+  (cytosol)
   Genes: EcHS_A1401

12. 3-oxoacyl-[acyl-carrier-protein] synthase (n-C10:0), EC 2.3.1.86
   Octanoyl-ACP (n-C8:0ACP) + Malonyl-[acyl-carrier protein] + H+ → acyl carrier protein + CO2 + 3-Oxodecanoyl-[acyl-carrier protein]  (cytosol)
   Genes: EcHS_A2474 or EcHS_A1217

13. 3-oxoacyl-[acyl-carrier-protein] reductase (n-C10:0), EC 1.1.1.100, 2.3.1.-, 2.3.1.85
   NADPH + 3-Oxodecanoyl-[acyl-carrier protein] + H+ ⇌ (R)-3-Hydroxydecanoyl-[acyl-carrier protein] + NADP+  (cytosol)
   Genes: EcHS_A1215

14. 3-hydroxyacyl-[acyl-carrier-protein] dehydratase (n-C10:0), EC 2.3.1.-, 2.3.1.85, 2.3.1.86
   (R)-3-Hydroxydecanoyl-[acyl-carrier protein] → trans-Dec-2-enoyl-[acyl-carrier protein] + H2O  (cytosol)
   Genes: EcHS_A1063 or EcHS_A0182

15. enoyl-[acyl-carrier-protein] reductase (NADH) (n-C10:0), EC 2.3.1.-
   NADH + trans-Dec-2-enoyl-[acyl-carrier protein] + H+ → Decanoyl-ACP (n-C10:0ACP) + NAD+  (cytosol)
   Genes: EcHS_A1401

16. 3-oxoacyl-[acyl-carrier-protein] synthase (n-C12:0), EC 2.3.1.86
   Decanoyl-ACP (n-C10:0ACP) + Malonyl-[acyl-carrier protein] + H+ → CO2 + 3-Oxododecanoyl-[acyl-carrier protein] + acyl carrier protein  (cytosol)
   Genes: EcHS_A1217 or EcHS_A2474

17. 3-oxoacyl-[acyl-carrier-protein] reductase (n-C12:0), EC 1.1.1.100, 2.3.1.-, 2.3.1.85
   3-Oxododecanoyl-[acyl-carrier protein] + NADPH + H+ ⇌ (R)-3-Hydroxydodecanoyl-[acyl-carrier protein] + NADP+  (cytosol)
   Genes: EcHS_A1215

18. 3-hydroxyacyl-[acyl-carrier-protein] dehydratase (n-C12:0), EC 2.3.1.-, 2.3.1.85, 2.3.1.86
   (R)-3-Hydroxydodecanoyl-[acyl-carrier protein] → trans-Dodec-2-enoyl-[acyl-carrier protein] + H2O  (cytosol)
   Genes: EcHS_A0182 or EcHS_A1063

19. enoyl-[acyl-carrier-protein] reductase (NADH) (n-C12:0), EC 2.3.1.-
   NADH + trans-Dodec-2-enoyl-[acyl-carrier protein] + H+ → NAD+ + Dodecanoyl-ACP (n-C12:0ACP)  (cytosol)
   Genes: EcHS_A1401

20. 3-oxoacyl-[acyl-carrier-protein] synthase (n-C14:0), EC 2.3.1.86
   Malonyl-[acyl-carrier protein] + Dodecanoyl-ACP (n-C12:0ACP) + H+ → CO2 + acyl carrier protein + 3-Oxotetradecanoyl-[acyl-carrier protein]  (cytosol)
   Genes: EcHS_A2474 or EcHS_A1217

21. 3-oxoacyl-[acyl-carrier-protein] reductase (n-C14:0), EC 1.1.1.100, 2.3.1.-, 2.3.1.85
   NADPH + 3-Oxotetradecanoyl-[acyl-carrier protein] + H+ ⇌ (R)-3-Hydroxytetradecanoyl-[acyl-carrier protein] + NADP+  (cytosol)
   Genes: EcHS_A1215

22. 3-hydroxyacyl-[acyl-carrier-protein] dehydratase (n-C14:0), EC 2.3.1.-, 2.3.1.85, 2.3.1.86
   (R)-3-Hydroxytetradecanoyl-[acyl-carrier protein] → H2O + trans-Tetradec-2-enoyl-[acyl-carrier protein]  (cytosol)
   Genes: EcHS_A1063 or EcHS_A0182

23. enoyl-[acyl-carrier-protein] reductase (NADH) (n-C14:0), EC 2.3.1.-
   NADH + trans-Tetradec-2-enoyl-[acyl-carrier protein] + H+ → Myristoyl-ACP (n-C14:0ACP) + NAD+  (cytosol)
   Genes: EcHS_A1401

24. 3-oxoacyl-[acyl-carrier-protein] synthase (n-C16:0), EC 2.3.1.86
   Myristoyl-ACP (n-C14:0ACP) + Malonyl-[acyl-carrier protein] + H+ → acyl carrier protein + CO2 + 3-Oxohexadecanoyl-[acyl-carrier protein]  (cytosol)
   Genes: EcHS_A2474 or EcHS_A1217

25. 3-oxoacyl-[acyl-carrier-protein] reductase (n-C16:0), EC 1.1.1.100, 2.3.1.-, 2.3.1.85
   NADPH + 3-Oxohexadecanoyl-[acyl-carrier protein] + H+ ⇌ R-3-hydroxypalmitoyl-[acyl-carrier protein] + NADP+  (cytosol)
   Genes: EcHS_A1215

26. 3-hydroxyacyl-[acyl-carrier-protein] dehydratase (n-C16:0), EC 2.3.1.-, 2.3.1.85, 2.3.1.86
   R-3-hydroxypalmitoyl-[acyl-carrier protein] → trans-Hexadec-2-enoyl-[acyl-carrier protein] + H2O  (cytosol)
   Genes: EcHS_A1063 or EcHS_A0182

27. enoyl-[acyl-carrier-protein] reductase (NADH) (n-C16:0), EC 1.3.1.9
   NADH + trans-Hexadec-2-enoyl-[acyl-carrier protein] + H+ → Palmitoyl-ACP (n-C16:0ACP) + NAD+  (cytosol)
   Genes: EcHS_A1401

28. 3-oxoacyl-[acyl-carrier-protein] synthase (n-C18:0), EC 2.3.1.41
   Palmitoyl-ACP (n-C16:0ACP) + Malonyl-[acyl-carrier protein] + H+ → CO2 + acyl carrier protein + 3-Oxooctadecanoyl-[acyl-carrier protein]  (cytosol)
   Genes: EcHS_A1217 or EcHS_A2474

29. 3-oxoacyl-[acyl-carrier-protein] reductase (n-C18:0), EC 1.1.1.100
   NADPH + 3-Oxooctadecanoyl-[acyl-carrier protein] + H+ ⇌ (R)-3-Hydroxyoctadecanoyl-[acyl-carrier protein] + NADP+  (cytosol)
   Genes: EcHS_A1215

30. 3-hydroxyacyl-[acyl-carrier-protein] dehydratase (n-C18:0), EC 2.3.1.-, 4.2.1.-, 4.2.1.61
   (R)-3-Hydroxyoctadecanoyl-[acyl-carrier protein] → H2O + trans-octadec-2-enoyl-[acyl-carrier protein]  (cytosol)
   Genes: EcHS_A1063 or EcHS_A0182

31. enoyl-[acyl-carrier-protein] reductase (NADH) (n-C18:0), EC 1.3.1.9
   NADH + trans-octadec-2-enoyl-[acyl-carrier protein] + H+ → Octadecanoyl-ACP (n-C18:0ACP) + NAD+  (cytosol)
   Genes: EcHS_A1401

32. enoyl-[acyl-carrier-protein] reductase (NADPH) (n-C18:0), EC 1.3.1.10
   trans-octadec-2-enoyl-[acyl-carrier protein] + NADPH + H+ → Octadecanoyl-ACP (n-C18:0ACP) + NADP+  (cytosol)
   Genes: EcHS_A1401

33. acyl-[acyl-carrier-protein] synthetase (n-C14:0), EC 6.2.1.20
   acyl carrier protein + tetradecanoate (n-C14:0) + ATP → Myristoyl-ACP (n-C14:0ACP) + AMP + Diphosphate  (cytosol)
   Genes: EcHS_A2983 and EcHS_A1216

34. fatty-acyl-ACP hydrolase, EC 3.1.2.14
   Myristoyl-ACP (n-C14:0ACP) + H2O → acyl carrier protein + tetradecanoate (n-C14:0) + H+  (cytosol)
   Genes: EcHS_A0474

35. acyl-[acyl-carrier-protein] synthetase  (n-C14:1), EC 6.2.1.20
   acyl carrier protein + tetradecenoate (n-C14:1) + ATP → AMP + Diphosphate + cis-tetradec-7-enoyl-[acyl-carrier protein] (n-C14:1)  (cytosol)
   Genes: EcHS_A2983 and EcHS_A1216

36. 3-oxoacyl-[acyl-carrier-protein] synthase (n-C16:1), EC 2.3.1.41
   Malonyl-[acyl-carrier protein] + cis-tetradec-7-enoyl-[acyl-carrier protein] (n-C14:1) + H+ → CO2 + acyl carrier protein + 3-oxo-cis-palm-9-eoyl-[acyl-carrier protein]  (cytosol)
   Genes: EcHS_A2474

37. 3-oxoacyl-[acyl-carrier-protein] reductase (n-C16:1), EC 1.1.1.100
   NADPH + 3-oxo-cis-palm-9-eoyl-[acyl-carrier protein] + H+ → (R)-3-hydroxy-cis-palm-9-eoyl-[acyl-carrier protein] + NADP+  (cytosol)
   Genes: EcHS_A1215

38. 3-hydroxyacyl-[acyl-carrier-protein] dehydratase (n-C16:1), EC 4.2.1.61
   (R)-3-hydroxy-cis-palm-9-eoyl-[acyl-carrier protein] → H2O + trans-3-cis-9-palmitoleoyl-[acyl-carrier protein]  (cytosol)
   Genes: EcHS_A0182 or EcHS_A1063

39. enoyl-[acyl-carrier-protein] reductase (NADH) (n-C16:1), EC 1.3.1.9
   NADH + trans-3-cis-9-palmitoleoyl-[acyl-carrier protein] + H+ → NAD+ + cis-hexadec-9-enoyl-[acyl-carrier protein] (n-C16:1)  (cytosol)
   Genes: EcHS_A1401

40. 3-oxoacyl-[acyl-carrier-protein] synthase (n-C18:1), EC 2.3.1.179
   Malonyl-[acyl-carrier protein] + cis-hexadec-9-enoyl-[acyl-carrier protein] (n-C16:1) + H+ → CO2 + 3-oxo-cis-vacc-11-enoyl-[acyl-carrier protein] + acyl carrier protein  (cytosol)
   Genes: EcHS_A1217

41. 3-oxoacyl-[acyl-carrier-protein] reductase (n-C18:1), EC 1.1.1.100
   3-oxo-cis-vacc-11-enoyl-[acyl-carrier protein] + NADPH + H+ → (R)-3-hydroxy-cis-vacc-11-enoyl-[acyl-carrier protein] + NADP+  (cytosol)
   Genes: EcHS_A1215

42. 3-hydroxyacyl-[acyl-carrier-protein] dehydratase (n-C18:1), EC 4.2.1.61
   (R)-3-hydroxy-cis-vacc-11-enoyl-[acyl-carrier protein] → H2O + trans-3-cis-11-vacceoyl-[acyl-carrier protein]  (cytosol)
   Genes: EcHS_A1063 or EcHS_A0182

43. enoyl-[acyl-carrier-protein] reductase (NADH) (n-C18:1), EC 1.3.1.9
   NADH + trans-3-cis-11-vacceoyl-[acyl-carrier protein] + H+ → cis-octadec-11-enoyl-[acyl-carrier protein] (n-C18:1) + NAD+  (cytosol)
   Genes: EcHS_A1401

44. enoyl-[acyl-carrier-protein] reductase (NADPH) (n-C18:1), EC 1.3.1.10
   NADPH + trans-3-cis-11-vacceoyl-[acyl-carrier protein] + H+ → cis-octadec-11-enoyl-[acyl-carrier protein] (n-C18:1) + NADP+  (cytosol)
   Genes: EcHS_A1401

45. acyl-[acyl-carrier-protein] synthetase  (n-C16:0), EC 6.2.1.20
   acyl carrier protein + ATP + Hexadecanoate (n-C16:0) → AMP + Palmitoyl-ACP (n-C16:0ACP) + Diphosphate  (cytosol)
   Genes: EcHS_A2983 and EcHS_A1216

46. fatty-acyl-ACP hydrolase, EC 3.1.2.14
   H2O + Palmitoyl-ACP (n-C16:0ACP) → acyl carrier protein + Hexadecanoate (n-C16:0) + H+  (cytosol)
   Genes: EcHS_A0474

47. acyl-[acyl-carrier-protein] synthetase  (n-C16:1)
   acyl carrier protein + Hexadecenoate (n-C16:1) + ATP → AMP + cis-hexadec-9-enoyl-[acyl-carrier protein] (n-C16:1) + Diphosphate  (cytosol)
   Genes: EcHS_A2983 and EcHS_A1216

48. fatty-acyl-ACP hydrolase, EC 3.1.2.14
   H2O + cis-hexadec-9-enoyl-[acyl-carrier protein] (n-C16:1) → acyl carrier protein + Hexadecenoate (n-C16:1) + H+  (cytosol)
   Genes: EcHS_A0474

49. acyl-[acyl-carrier-protein] synthetase  (n-C18:1)
   acyl carrier protein + ATP + octadecenoate (n-C18:1) → cis-octadec-11-enoyl-[acyl-carrier protein] (n-C18:1) + AMP + Diphosphate  (cytosol)
   Genes: EcHS_A2983 and EcHS_A1216

50. acyl-[acyl-carrier-protein] synthetase  (n-C18:0), EC 6.2.1.20
   acyl carrier protein + ATP + octadecanoate (n-C18:0) → AMP + Octadecanoyl-ACP (n-C18:0ACP) + Diphosphate  (cytosol)
   Genes: EcHS_A2983 and EcHS_A1216

51. acyl-[acyl-carrier-protein] synthetase  (n-C12:0), EC 6.2.1.
   acyl carrier protein + ATP + Dodecanoate (n-C12:0) → AMP + Dodecanoyl-ACP (n-C12:0ACP) + Diphosphate  (cytosol)
   Genes: EcHS_A2983 and EcHS_A1216

52. fatty-acyl-ACP hydrolase, EC 3.1.2.21
   H2O + Dodecanoyl-ACP (n-C12:0ACP) → acyl carrier protein + Dodecanoate (n-C12:0) + H+  (cytosol)
   Genes: EcHS_A0474

53. acyl-[acyl-carrier-protein] synthetase  (n-C10:0), EC 6.2.1.20
   acyl carrier protein + ATP + Decanoate (n-C10:0) → AMP + Decanoyl-ACP (n-C10:0ACP) + Diphosphate  (cytosol)
   Genes: EcHS_A2983 and EcHS_A1216

54. fatty-acyl-ACP hydrolase, EC 3.1.2.21
   H2O + Decanoyl-ACP (n-C10:0ACP) → acyl carrier protein + Decanoate (n-C10:0) + H+  (cytosol)
   Genes: EcHS_A0474

55. acyl-[acyl-carrier-protein] synthetase  (n-C8:0), EC 6.2.1.
   acyl carrier protein + ATP + octanoate (n-C8:0) → AMP + Octanoyl-ACP (n-C8:0ACP) + Diphosphate  (cytosol)
   Genes: EcHS_A2983 and EcHS_A1216

56. fatty-acyl-ACP hydrolase, EC 3.1.2.21
   Octanoyl-ACP (n-C8:0ACP) + H2O → acyl carrier protein + octanoate (n-C8:0) + H+  (cytosol)
   Genes: EcHS_A0474

57. enoyl-[acyl-carrier-protein] reductase (NADPH) (n-C16:1), EC 1.3.1.10
   NADPH + trans-3-cis-9-palmitoleoyl-[acyl-carrier protein] + H+ → NADP+ + cis-hexadec-9-enoyl-[acyl-carrier protein] (n-C16:1)  (cytosol)
   Genes: EcHS_A1401

58. fatty-acyl-ACP hydrolase, EC 3.1.2.14
   H2O + cis-tetradec-7-enoyl-[acyl-carrier protein] (n-C14:1) → acyl carrier protein + tetradecenoate (n-C14:1) + H+  (cytosol)
   Genes: EcHS_A0474

59. enoyl-[acyl-carrier-protein] reductase (NADPH) (n-C16:0), EC 1.3.1.10
   trans-Hexadec-2-enoyl-[acyl-carrier protein] + NADPH + H+ → Palmitoyl-ACP (n-C16:0ACP) + NADP+  (cytosol)
   Genes: EcHS_A1401

60. enoyl-[acyl-carrier-protein] reductase (NADPH) (n-C14:0), EC 2.3.1.86
   trans-Tetradec-2-enoyl-[acyl-carrier protein] + NADPH + H+ → Myristoyl-ACP (n-C14:0ACP) + NADP+  (cytosol)
   Genes: EcHS_A1401

61. enoyl-[acyl-carrier-protein] reductase (NADPH) (n-C12:0), EC 2.3.1.86
   NADPH + trans-Dodec-2-enoyl-[acyl-carrier protein] + H+ → NADP+ + Dodecanoyl-ACP (n-C12:0ACP)  (cytosol)
   Genes: EcHS_A1401

62. enoyl-[acyl-carrier-protein] reductase (NADPH) (n-C10:0), EC 2.3.1.86
   NADPH + trans-Dec-2-enoyl-[acyl-carrier protein] + H+ → Decanoyl-ACP (n-C10:0ACP) + NADP+  (cytosol)
   Genes: EcHS_A1401

63. trans-2-decenoyl-ACP isomerase
   trans-Dec-2-enoyl-[acyl-carrier protein] ⇌ cis-dec-3-enoyl-[acyl-carrier protein] (n-C10:1)  (cytosol)
   Genes: EcHS_A1063

64. 3-oxoacyl-[acyl-carrier-protein] synthase (n-C12:1), EC 2.3.1.41
   Malonyl-[acyl-carrier protein] + cis-dec-3-enoyl-[acyl-carrier protein] (n-C10:1) + H+ → CO2 + acyl carrier protein + 3-oxo-cis-dodec-5-enoyl-[acyl-carrier protein]  (cytosol)
   Genes: EcHS_A2474

65. 3-oxoacyl-[acyl-carrier-protein] reductase (n-C12:1), EC 1.1.1.100
   NADPH + 3-oxo-cis-dodec-5-enoyl-[acyl-carrier protein] + H+ → NADP+ + (R)-3-hydroxy-cis-dodec-5-enoyl-[acyl-carrier protein]  (cytosol)
   Genes: EcHS_A1215

66. 3-hydroxyacyl-[acyl-carrier-protein] dehydratase (n-C12:1), EC 4.2.1.61
   (R)-3-hydroxy-cis-dodec-5-enoyl-[acyl-carrier protein] → H2O + trans-3-cis-5-dodecenoyl-[acyl-carrier protein]  (cytosol)
   Genes: EcHS_A0182 or EcHS_A1063

67. enoyl-[acyl-carrier-protein] reductase (NADH) (n-C12:1), EC 1.3.1.9
   NADH + trans-3-cis-5-dodecenoyl-[acyl-carrier protein] + H+ → cis-dodec-5-enoyl-[acyl-carrier protein] (n-C12:1) + NAD+  (cytosol)
   Genes: EcHS_A1401

68. 3-oxoacyl-[acyl-carrier-protein] synthase (n-C14:1), EC 2.3.1.41
   Malonyl-[acyl-carrier protein] + cis-dodec-5-enoyl-[acyl-carrier protein] (n-C12:1) + H+ → CO2 + acyl carrier protein + 3-oxo-cis-myristol-7-eoyl-[acyl-carrier protein]  (cytosol)
   Genes: EcHS_A2474

69. 3-oxoacyl-[acyl-carrier-protein] reductase (n-C14:1), EC 1.1.1.100
   NADPH + 3-oxo-cis-myristol-7-eoyl-[acyl-carrier protein] + H+ → (R)-3-hydroxy-cis-myristol-7-eoyl-[acyl-carrier protein] + NADP+  (cytosol)
   Genes: EcHS_A1215

70. 3-hydroxyacyl-[acyl-carrier-protein] dehydratase (n-C14:1), EC 4.2.1.61
   (R)-3-hydroxy-cis-myristol-7-eoyl-[acyl-carrier protein] → trans-3-cis-7-myristoleoyl-[acyl-carrier protein] + H2O  (cytosol)
   Genes: EcHS_A1063 or EcHS_A0182

71. enoyl-[acyl-carrier-protein] reductase (NADH) (n-C14:1), EC 1.3.1.9
   NADH + trans-3-cis-7-myristoleoyl-[acyl-carrier protein] + H+ → NAD+ + cis-tetradec-7-enoyl-[acyl-carrier protein] (n-C14:1)  (cytosol)
   Genes: EcHS_A1401

72. enoyl-[acyl-carrier-protein] reductase (NADPH) (n-C14:1), EC 1.3.1.10
   NADPH + trans-3-cis-7-myristoleoyl-[acyl-carrier protein] + H+ → NADP+ + cis-tetradec-7-enoyl-[acyl-carrier protein] (n-C14:1)  (cytosol)
   Genes: EcHS_A1401

73. enoyl-[acyl-carrier-protein] reductase (NADPH) (n-C12:1), EC 1.3.1.10
   NADPH + trans-3-cis-5-dodecenoyl-[acyl-carrier protein] + H+ → cis-dodec-5-enoyl-[acyl-carrier protein] (n-C12:1) + NADP+  (cytosol)
   Genes: EcHS_A1401

74. enoyl-[acyl-carrier-protein] reductase (NADPH) (n-C8:0), EC 2.3.1.86
   trans-Oct-2-enoyl-[acyl-carrier protein] + NADPH + H+ → Octanoyl-ACP (n-C8:0ACP) + NADP+  (cytosol)
   Genes: EcHS_A1401

75. enoyl-[acyl-carrier-protein] reductase (NADPH) (n-C6:0), EC 2.3.1.86
   NADPH + trans-Hex-2-enoyl-[acyl-carrier protein] + H+ → Hexanoyl-ACP (n-C6:0ACP) + NADP+  (cytosol)
   Genes: EcHS_A1401

76. enoyl-[acyl-carrier-protein] reductase (NADPH) (n-C4:0), EC 2.3.1.86
   NADPH + H+ + But-2-enoyl-[acyl-carrier protein] → Butyryl-ACP (n-C4:0ACP) + NADP+  (cytosol)
   Genes: EcHS_A1401

77. D-alanine-D-alanine ligase (reversible), EC 6.3.2.4
   ATP + 2 D-Alanine ⇌ D-Alanyl-D-alanine + Phosphate + ADP + H+  (cytosol)
   Genes: EcHS_A0447 or EcHS_A0098

78. UDP-N-acetylmuramoyl-L-alanyl-D-glutamyl-meso-2,6-diaminopimeloyl-D-alanyl-D-alanine synthetase, EC 6.3.2.10
   UDP-N-acetylmuramoyl-L-alanyl-D-gamma-glutamyl-meso-2,6-diaminopimelate + ATP + D-Alanyl-D-alanine → UDP-N-acetylmuramoyl-L-alanyl-D-glutamyl-meso-2,6-diaminopimeloyl-D-alanyl-D-alanine + Phosphate + ADP + H+  (cytosol)
   Genes: EcHS_A0092

79. phospho-N-acetylmuramoyl-pentapeptide-transferase (meso-2,6-diaminopimelate), EC 2.7.8.13
   Undecaprenyl phosphate + UDP-N-acetylmuramoyl-L-alanyl-D-glutamyl-meso-2,6-diaminopimeloyl-D-alanyl-D-alanine → Undecaprenyl-diphospho-N-acetylmuramoyl-L-alanyl-D-glutamyl-meso-2,6-diaminopimeloyl-D-alanyl-D-alanine + UMP  (cytosol)
   Genes: EcHS_A0093

80. UDP-N-acetylglucosamine-N-acetylmuramyl-(pentapeptide)pyrophosphoryl-undecaprenol N-acetylglucosamine transferase, EC 2.4.1.227
   UDP-N-acetyl-D-glucosamine + Undecaprenyl-diphospho-N-acetylmuramoyl-L-alanyl-D-glutamyl-meso-2,6-diaminopimeloyl-D-alanyl-D-alanine → Undecaprenyl-diphospho-N-acetylmuramoyl-(N-acetylglucosamine)-L-ala-D-glu-meso-2,6-diaminopimeloyl-D-ala-D-ala + UDP + H+  (cytosol)
   Genes: EcHS_A0096

81. Ethanolamine ammonia-lyase, EC 4.3.1.7
   Ethanolamine → Acetaldehyde + Ammonium  (cytosol)
   Genes: EcHS_A2577 and EcHS_A2578

82. fatty-acid-CoA ligase (decanoate transport via vectoral Co-A coupling)
   ATP [cytosol] + H+ [periplasm] + Decanoate (n-C10:0) [periplasm] + CoA [cytosol] → AMP [cytosol] + Decanoyl-CoA (n-C10:0CoA) [cytosol] + Diphosphate [cytosol] + H+ [cytosol]
   Genes: EcHS_A1893

83. fatty-acid-CoA thioesterase (decanoate), EC 3.1.2.2
   H2O + Decanoyl-CoA (n-C10:0CoA) → Decanoate (n-C10:0) + CoA + H+  (cytosol)
   Genes: EcHS_A0529

84. fatty-acid-CoA ligase (dodecanoate transport via vectoral Co-A coupling)
   ATP [cytosol] + CoA [cytosol] + Dodecanoate (n-C12:0) [periplasm] + H+ [periplasm] → AMP [cytosol] + Dodecanoyl-CoA (n-C12:0CoA) [cytosol] + Diphosphate [cytosol] + H+ [cytosol]
   Genes: EcHS_A1893

85. fatty-acid-CoA thioesterase (dodecanoate), EC 3.1.2.2
   Dodecanoyl-CoA (n-C12:0CoA) + H2O → CoA + Dodecanoate (n-C12:0) + H+  (cytosol)
   Genes: EcHS_A0529

86. fatty-acid-CoA ligase (tetradecanoate transport via vectoral Co-A coupling)
   tetradecanoate (n-C14:0) [periplasm] + ATP [cytosol] + CoA [cytosol] + H+ [periplasm] → AMP [cytosol] + Tetradecanoyl-CoA (n-C14:0CoA) [cytosol] + Diphosphate [cytosol] + H+ [cytosol]
   Genes: EcHS_A1893

87. fatty-acid-CoA thioesterase (tetradecanoate), EC 3.1.2.2
   H2O + Tetradecanoyl-CoA (n-C14:0CoA) → tetradecanoate (n-C14:0) + CoA + H+  (cytosol)
   Genes: EcHS_A0529

88. fatty-acid-CoA ligase (tetradecenoate transport via vectoral Co-A coupling)
   tetradecenoate (n-C14:1) [periplasm] + ATP [cytosol] + CoA [cytosol] + H+ [periplasm] → Tetradecenoyl-CoA (n-C14:1CoA) [cytosol] + AMP [cytosol] + Diphosphate [cytosol] + H+ [cytosol]
   Genes: EcHS_A1893

89. fatty-acid-CoA thioesterase (tetradecenoate)
   Tetradecenoyl-CoA (n-C14:1CoA) + H2O → CoA + tetradecenoate (n-C14:1) + H+  (cytosol)
   Genes: EcHS_A0529

90. fatty-acid-CoA ligase (hexadecanoate transport via vectoral Co-A coupling)
   ATP [cytosol] + Hexadecanoate (n-C16:0) [periplasm] + CoA [cytosol] + H+ [periplasm] → AMP [cytosol] + Palmitoyl-CoA (n-C16:0CoA) [cytosol] + Diphosphate [cytosol] + H+ [cytosol]
   Genes: EcHS_A1893

91. fatty-acid-CoA thioesterase (hexadecanoate), EC 3.1.2.2, 3.1.2.22
   H2O + Palmitoyl-CoA (n-C16:0CoA) → CoA + Hexadecanoate (n-C16:0) + H+  (cytosol)
   Genes: EcHS_A0529

92. fatty-acid-CoA ligase (hexadecenoate transport via vectoral Co-A coupling)
   Hexadecenoate (n-C16:1) [periplasm] + ATP [cytosol] + CoA [cytosol] + H+ [periplasm] → AMP [cytosol] + Hexadecenoyl-CoA (n-C16:1CoA) [cytosol] + Diphosphate [cytosol] + H+ [cytosol]
   Genes: EcHS_A1893

93. fatty-acid-CoA thioesterase (hexadecenoate)
   H2O + Hexadecenoyl-CoA (n-C16:1CoA) → Hexadecenoate (n-C16:1) + CoA + H+  (cytosol)
   Genes: EcHS_A0529

94. fatty-acid-CoA ligase (octadecanoate transport via vectoral Co-A coupling)
   ATP [cytosol] + CoA [cytosol] + octadecanoate (n-C18:0) [periplasm] + H+ [periplasm] → Stearoyl-CoA (n-C18:0CoA) [cytosol] + AMP [cytosol] + Diphosphate [cytosol] + H+ [cytosol]
   Genes: EcHS_A1893

95. fatty-acid-CoA thioesterase (octadecanoate), EC 3.1.2.2
   Stearoyl-CoA (n-C18:0CoA) + H2O → octadecanoate (n-C18:0) + CoA + H+  (cytosol)
   Genes: EcHS_A0529

96. fatty-acid-CoA ligase (octadecenoate transport via vectoral Co-A coupling)
   octadecenoate (n-C18:1) [periplasm] + ATP [cytosol] + CoA [cytosol] + H+ [periplasm] → AMP [cytosol] + Octadecenoyl-CoA (n-C18:1CoA) [cytosol] + Diphosphate [cytosol] + H+ [cytosol]
   Genes: EcHS_A1893

97. fatty-acid-CoA thioesterase (octadecenoate)
   H2O + Octadecenoyl-CoA (n-C18:1CoA) → CoA + octadecenoate (n-C18:1) + H+  (cytosol)
   Genes: EcHS_A0529

98. fatty-acid-CoA ligase (hexanoate transport via vectoral Co-A coupling)
   ATP [cytosol] + CoA [cytosol] + Hexanoate (n-C6:0) [periplasm] + H+ [periplasm] → AMP [cytosol] + Hexanoyl-CoA (n-C6:0CoA) [cytosol] + Diphosphate [cytosol] + H+ [cytosol]
   Genes: EcHS_A1893

99. fatty-acid-CoA thioesterase (hexanoate)
   H2O + Hexanoyl-CoA (n-C6:0CoA) → Hexanoate (n-C6:0) + CoA + H+  (cytosol)
   Genes: EcHS_A0529

100. fatty-acid-CoA ligase (octanoate transport via vectoral Co-A coupling)
   ATP [cytosol] + CoA [cytosol] + H+ [periplasm] + octanoate (n-C8:0) [periplasm] → AMP [cytosol] + Octanoyl-CoA (n-C8:0CoA) [cytosol] + Diphosphate [cytosol] + H+ [cytosol]
   Genes: EcHS_A1893

101. fatty-acid-CoA thioesterase (octanoate)
   H2O + Octanoyl-CoA (n-C8:0CoA) → CoA + octanoate (n-C8:0) + H+  (cytosol)
   Genes: EcHS_A0529

102. glucosamine-1-phosphate N-acetyltransferase, EC 2.3.1.157, 2.3.1.4
   D-Glucosamine 1-phosphate + Acetyl-CoA → CoA + N-Acetyl-D-glucosamine 1-phosphate + H+  (cytosol)
   Genes: EcHS_A3945

103. UDP-N-acetylglucosamine diphosphorylase, EC 2.7.7.23
   UTP + N-Acetyl-D-glucosamine 1-phosphate + H+ → UDP-N-acetyl-D-glucosamine + Diphosphate  (cytosol)
   Genes: EcHS_A3945

104. UDP-N-acetylglucosamine:undecaprenylphosphate N-acetylglucosamine -1-phosphate transferase
   Undecaprenyl phosphate + UDP-N-acetyl-D-glucosamine → Undecaprenyl diphospho N-acetyl-glucosamine + UMP  (cytosol)
   Genes: EcHS_A4001

105. UDP-N-acetyl-D-mannosaminuronic acid transferase, EC 2.4.1.180
   Undecaprenyl diphospho N-acetyl-glucosamine + UDP-N-acetyl-D-mannosaminouronate → Undecaprenyl-diphospho-N-acetylglucosamine-N-acetylmannosaminuronate + UDP + H+  (cytosol)
   Genes: EcHS_A4012

106. dTDP-N-4-acetamido-4,6-dideoxy-D-galactose transferase, EC 2.4.1.325
   dTDP-4-acetamido-4,6-dideoxy-D-galactose + Undecaprenyl-diphospho-N-acetylglucosamine-N-acetylmannosaminuronate → dTDP + Undecaprenyl-diphospho N-acetylglucosamine-N-acetylmannosaminuronate-N-acetamido-4,6-dideoxy-D-galactose + H+  (cytosol)
   Genes: EcHS_A4010

107. UDP-N-acetylglucosamine 2-epimerase, EC 5.1.3.14
   UDP-N-acetyl-D-glucosamine ⇌ UDP-N-acetyl-D-mannosamine  (cytosol)
   Genes: EcHS_A4003

108. UDP-N-acetyl-D-mannosamine oxidoreductase, EC 1.1.1.336
   H2O + UDP-N-acetyl-D-mannosamine + 2 NAD+ → 2 NADH + UDP-N-acetyl-D-mannosaminouronate + 3 H+  (cytosol)
   Genes: EcHS_A4004

109. UDP-N-acetylglucosamine 1-carboxyvinyltransferase, EC 2.5.1.7
   Phosphoenolpyruvate + UDP-N-acetyl-D-glucosamine → UDP-N-acetyl-3-O-(1-carboxyvinyl)-D-glucosamine + Phosphate  (cytosol)
   Genes: EcHS_A3382

110. UDP-N-acetylenolpyruvoylglucosamine reductase, EC 1.3.1.98
   UDP-N-acetyl-3-O-(1-carboxyvinyl)-D-glucosamine + NADPH + H+ → UDP-N-acetylmuramate + NADP+  (cytosol)
   Genes: EcHS_A4206

111. UDP-N-acetylmuramoyl-L-alanine synthetase, EC 6.3.2.8
   L-Alanine + ATP + UDP-N-acetylmuramate → Phosphate + ADP + H+ + UDP-N-acetylmuramoyl-L-alanine  (cytosol)
   Genes: EcHS_A0097

112. UDP-N-acetylmuramoyl-L-alanyl-D-glutamate synthetase, EC 6.3.2.9
   ATP + D-Glutamate + UDP-N-acetylmuramoyl-L-alanine → UDP-N-acetylmuramoyl-L-alanyl-D-glutamate + Phosphate + ADP + H+  (cytosol)
   Genes: EcHS_A0094

113. UDP-N-acetylmuramoyl-L-alanyl-D-glutamyl-meso-2,6-diaminopimelate synthetase, EC 6.3.2.13
   meso-2,6-Diaminoheptanedioate + ATP + UDP-N-acetylmuramoyl-L-alanyl-D-glutamate → ADP + UDP-N-acetylmuramoyl-L-alanyl-D-gamma-glutamyl-meso-2,6-diaminopimelate + Phosphate + H+  (cytosol)
   Genes: EcHS_A0091

114. glucose-1-phosphate thymidylyltransferase, EC 2.7.7.24
   D-Glucose 1-phosphate + dTTP + H+ → dTDPglucose + Diphosphate  (cytosol)
   Genes: EcHS_A4006

115. dTDPglucose 4,6-dehydratase, EC 4.2.1.46
   dTDPglucose → dTDP-4-dehydro-6-deoxy-D-glucose + H2O  (cytosol)
   Genes: EcHS_A4005

116. dTDP-4-amino-4,6-dideoxy-D-glucose transaminase, EC 2.6.1.59
   L-Glutamate + dTDP-4-dehydro-6-deoxy-D-glucose → dTDP-4-amino-4,6-dideoxy-D-galactose + 2-Oxoglutarate  (cytosol)
   Genes: EcHS_A4008

117. dTDP-4-amino-4,6-dideoxy-D-glucose acetyltransferase, EC 2.3.1.210
   dTDP-4-amino-4,6-dideoxy-D-galactose + Acetyl-CoA → CoA + dTDP-4-acetamido-4,6-dideoxy-D-galactose + H+  (cytosol)
   Genes: EcHS_A4007

118. dTDP-4-dehydrorhamnose 3,5-epimerase, EC 5.1.3.13
   dTDP-4-dehydro-6-deoxy-D-glucose → dTDP-4-dehydro-6-deoxy-L-mannose  (cytosol)
   Genes: EcHS_A2179

119. dTDP-4-dehydrorhamnose reductase, EC 1.1.1.133
   NADPH + dTDP-4-dehydro-6-deoxy-L-mannose + H+ → dTDP-L-rhamnose + NADP+  (cytosol)
   Genes: EcHS_A2180

120. UTP-glucose-1-phosphate uridylyltransferase (irreversible), EC 2.7.7.64, 2.7.7.9
   D-Glucose 1-phosphate + UTP + H+ → UDPglucose + Diphosphate  (cytosol)
   Genes: EcHS_A1344

121. UDPglucose 6-dehydrogenase, EC 1.1.1.22
   H2O + UDPglucose + 2 NAD+ → 2 NADH + UDP-D-glucuronate + 3 H+  (cytosol)
   Genes: EcHS_A2178

122. GDP-mannose phyrophosphatase, EC 3.6.1.-, 3.6.1.21
   H2O + GDP-D-mannose → D-Mannose 1-phosphate + GMP + 2 H+  (cytosol)
   Genes: EcHS_A2596

123. glutamine-fructose-6-phosphate transaminase, EC 2.6.1.16
   L-Glutamine + D-Fructose 6-phosphate → L-Glutamate + D-Glucosamine 6-phosphate  (cytosol)
   Genes: EcHS_A3944

124. phosphoglucosamine mutase, EC 5.4.2.10
   D-Glucosamine 1-phosphate ⇌ D-Glucosamine 6-phosphate  (cytosol)
   Genes: EcHS_A3368

125. glutamate racemase, EC 5.1.1.3
   D-Glutamate ⇌ L-Glutamate  (cytosol)
   Genes: EcHS_A4201

126. myo-inositol 1-phosphatase, EC 3.1.3.25
   H2O + 1D-myo-Inositol 1-phosphate → myo-Inositol + Phosphate  (cytosol)
   Genes: EcHS_A2685

127. undecaprenyl-diphosphatase
   H2O + Undecaprenyl diphosphate → Phosphate + Undecaprenyl phosphate + H+  (cytosol)
   Genes: EcHS_A0902 or EcHS_A1389 or EcHS_A3235

128. Undecaprenyl phosphate 4-amino-4-deoxy L-arabinose synthase
   Undecaprenyl phosphate + uridine 5''-diphospho-{beta}-4-deoxy-4-amino-L-arabinose → undecaprenyl phosphate-4-amino-4-deoxy-L-arabinose + UDP  (cytosol)
   Genes: EcHS_A2399

129. undecaprenyl-diphosphatase (periplasm)
   Undecaprenyl diphosphate + H2O → Undecaprenyl phosphate + Phosphate + H+  (periplasm)
   Genes: EcHS_A1389 or EcHS_A3235 or EcHS_A0902

Subsystem: Cell Envelope Biosynthesis